# Cardiolipin Biosynthesis CL(18:2(9Z,12Z)/18:1(9Z)/22:6(4Z,7Z,10Z,13Z,16Z,19Z)/18:1(9Z)) (SMP0029389, PW030266)

Organism: Homo sapiens
Category: Metabolic

## Summary
Cardiolipin (CL) is an important component of the inner mitochondrial membrane where it constitutes about 20% of the total lipid composition. It is essential for the optimal function of numerous enzymes that are involved in mitochondrial energy metabolism. (Wikipedia) Cardiolipin biosynthesis occurs mainly in the mitochondria, but there also exists an alternative synthesis route for CDP-diacylglycerol that takes place in the endoplasmic reticulum. This second route may supplement this pathway. All membrane-localized enzymes are coloured dark green in the image. First, dihydroxyacetone phosphate (or glycerone phosphate) from glycolysis is used by the cytosolic enzyme glycerol-3-phosphate dehydrogenase [NAD(+)] to synthesize sn-glycerol 3-phosphate. Second, the mitochondrial outer membrane enzyme glycerol-3-phosphate acyltransferase esterifies an acyl-group to the sn-1 position of sn-glycerol 3-phosphate to form 1-acyl-sn-glycerol 3-phosphate (lysophosphatidic acid or LPA). Third, the enzyme 1-acyl-sn-glycerol-3-phosphate acyltransferase converts LPA into phosphatidic acid (PA or 1,2-diacyl-sn-glycerol 3-phosphate) by esterifying an acyl-group to the sn-2 position of the glycerol backbone. PA is then transferred to the inner mitochondrial membrane to continue cardiolipin synthesis. Fourth, magnesium-dependent phosphatidate cytidylyltransferase catalyzes the conversion of PA into CDP-diacylglycerol. Fifth, CDP-diacylglycerol--glycerol-3-phosphate 3-phosphatidyltransferase synthesizes phosphatidylglycerophosphate (PGP). Sixth, phosphatidylglycerophosphatase and protein-tyrosine phosphatase dephosphorylates PGP to form phosphatidylglycerol (PG). Last, cardiolipin synthase catalyzes the synthesis of cardiolipin by transferring a phosphatidyl group from a second CDP-diacylglycerol to PG. It requires a divalent metal cation cofactor.

## Reactions
1. NADH + Dihydroxyacetone phosphate + Hydrogen Ion => NAD + Glycerol 3-phosphate; enzyme: Glycerol-3-phosphate dehydrogenase [NAD(+)], cytoplasmic (GPD1)
2. Linoleoyl-CoA + Glycerol 3-phosphate => Coenzyme A + LPA(18:2(9Z,12Z)/0:0); enzyme: Glycerol-3-phosphate acyltransferase 1, mitochondrial (GPAM)
3. Oleoyl-CoA + LPA(18:2(9Z,12Z)/0:0) => Coenzyme A + PA(18:2(9Z,12Z)/18:1(9Z)); enzyme: 1-acyl-sn-glycerol-3-phosphate acyltransferase epsilon (AGPAT5)
4. Cytidine triphosphate + PA(18:2(9Z,12Z)/18:1(9Z)) => CDP-DG(18:2(9Z,12Z)/18:1(9Z)) + Pyrophosphate; enzyme: Phosphatidate cytidylyltransferase 2 (CDS2); EC 2.7.7.41
5. CDP-DG(18:2(9Z,12Z)/18:1(9Z)) + Glycerol 3-phosphate => Cytidine monophosphate + PGP(18:2(9Z,12Z)/18:1(9Z)); enzyme: CDP-diacylglycerol--glycerol-3-phosphate 3-phosphatidyltransferase, mitochondrial (PGS1); EC 2.7.8.5
6. Water + PGP(18:2(9Z,12Z)/18:1(9Z)) => PG(18:2(9Z,12Z)/18:1(9Z)) + Phosphate; enzyme: Phosphatidylglycerophosphatase and protein-tyrosine phosphatase 1 (PTPMT1)
7. CDP-DG(22:6(4Z,7Z,10Z,13Z,16Z,19Z)/18:1(9Z)) + PG(18:2(9Z,12Z)/18:1(9Z)) => Cytidine monophosphate + CL(18:2(9Z,12Z)/18:1(9Z)/22:6(4Z,7Z,10Z,13Z,16Z,19Z)/18:1(9Z)); enzyme: Cardiolipin synthase (CRLS1)

## Linked pathways
Glycolysis via Dihydroxyacetone phosphate

## Proteins
Phosphatidate cytidylyltransferase 2 (CDS2, O95674); Cardiolipin synthase (CRLS1, Q9UJA2); CDP-diacylglycerol--glycerol-3-phosphate 3-phosphatidyltransferase, mitochondrial (PGS1, Q32NB8); Glycerol-3-phosphate acyltransferase 1, mitochondrial (GPAM, Q9HCL2); Glycerol-3-phosphate dehydrogenase [NAD(+)], cytoplasmic (GPD1, P21695); Phosphatidylglycerophosphatase and protein-tyrosine phosphatase 1 (PTPMT1, Q8WUK0); 1-acyl-sn-glycerol-3-phosphate acyltransferase epsilon (AGPAT5, Q9NUQ2)

## Metabolites
CDP-DG(18:2(9Z,12Z)/18:1(9Z)); CDP-DG(22:6(4Z,7Z,10Z,13Z,16Z,19Z)/18:1(9Z)); CL(18:2(9Z,12Z)/18:1(9Z)/22:6(4Z,7Z,10Z,13Z,16Z,19Z)/18:1(9Z)); Coenzyme A; Cytidine monophosphate; Cytidine triphosphate; Dihydroxyacetone phosphate; Glycerol 3-phosphate; Hydrogen Ion; LPA(18:2(9Z,12Z)/0:0); Linoleoyl-CoA; NAD; NADH; Oleoyl-CoA; PA(18:2(9Z,12Z)/18:1(9Z)); PG(18:2(9Z,12Z)/18:1(9Z)); PGP(18:2(9Z,12Z)/18:1(9Z)); Phosphate; Pyrophosphate; Water

## References
PMID 16678169, PMID 21173190, PMID 22409430, PMID 18238778, PMID 16460752, PMID 24549054, PMID 7772607, PMID 14702039, PMID 17974005